One subsystem of GCA_000156175.1 (dienerlab/2026_strain_course), a genome-scale metabolic model of an organism or community that the file does not name: 9 reactions and 3 genes.

- Glucose-1-phosphate <=> D-glucose-6-phosphate in the cytosol. alpha-D-Glucose 1-phosphate 1,6-phosphomutase (EC 5.4.2.2), encoded by GG692710_1_1081.
- D-glucose-6-phosphate <=> D-fructose-6-phosphate in the cytosol. D-glucose-6-phosphate aldose-ketose-isomerase (EC 5.3.1.9), encoded by GG692710_1_653.
- beta-D-Glucose 6-phosphate <=> D-fructose-6-phosphate in the cytosol. beta-D-Glucose 6-phosphate ketol-isomerase (EC 5.3.1.9), encoded by GG692710_1_653.
- D-glucose-6-phosphate <=> beta-D-Glucose 6-phosphate in the cytosol. alpha-D-Glucose 6-phosphate ketol-isomerase (EC 5.3.1.9), encoded by GG692710_1_653.
- Glucose-1-phosphate <=> beta-D-Glucose 6-phosphate in the cytosol. alpha-D-glucose 1,6-phosphomutase (EC 5.4.2.2), encoded by GG692710_1_1081.
- Ribose 1-phosphate <=> ribose-5-phosphate in the cytosol. D-Ribose 1,5-phosphomutase (EC 5.4.2.7), encoded by GG692710_1_1081 or GG692711_1_84.
- alpha-D-Hexose 1-phosphate <=> alpha-D-Hexose 6-phosphate in the cytosol. alpha-D-Hexose 1-phosphate 1,6-phosphomutase (EC 5.4.2.2), encoded by GG692710_1_1081.
- Ribose 1-phosphate <=> alpha-D-Ribose 5-phosphate in the cytosol. D-Ribose 1,5-phosphomutase (EC 5.4.2.7), encoded by GG692710_1_1081 or GG692711_1_84.
- 6-O-phosphonato-alpha-D-glucopyranose <=> 6-O-phosphonato-beta-D-fructofuranose in the cytosol. alpha-D-Glucose 6-phosphate ketol-isomerase (EC 5.3.1.9), encoded by GG692710_1_653.

Genes: GG692710_1_653, GG692710_1_1081, GG692711_1_84

Subsystem: sucrose degradation IV (sucrose phosphorylase)